Glycerolipid metabolism - Pseudomonas putida KT2440
KEGG pathway ppu00561
Organism: Pseudomonas putida KT2440 (Prokaryotes > Bacteria > other Gammaproteobacteria > Pseudomonas)
Projected from a reference pathway through KEGG orthologs, so not all of it need apply to this organism.
Class: Metabolism > Lipid metabolism

Acylglycerol degradation (module M00098, partly present)
1. Triacylglycerol => 1,2-Diacyl-sn-glycerol. Triacylglycerol + H2O <=> 1,2-Diacyl-sn-glycerol + Fatty acid (R02250, EC 3.1.1.3). Catalysed by triacylglycerol lipase: lip (PP_4854).
2. 1,2-Diacyl-sn-glycerol => 1-Acylglycerol. 1,2-Diacyl-sn-glycerol + H2O <=> 1-Acylglycerol + Fatty acid (R02687, EC 3.1.1.3). Catalysed by triacylglycerol lipase: lip.
3. 1-Acylglycerol => Glycerol. Reaction R01351. No gene is listed for this step.

Further reactions
  sn-Glycerol 3-phosphate => 1-Acyl-sn-glycerol 3-phosphate. sn-Glycerol 3-phosphate + Acyl-CoA <=> 1-Acyl-sn-glycerol 3-phosphate + CoA (R00851, EC 2.3.1.15). Catalysed by glycerol-3-phosphate O-acyltransferase: plsB (PP_1520).
  1-Acyl-sn-glycerol 3-phosphate => Phosphatidate. Phosphatidate + CoA <=> 1-Acyl-sn-glycerol 3-phosphate + Acyl-CoA (R02241, EC 2.3.1.51). Catalysed by 1-acyl-sn-glycerol-3-phosphate acyltransferase: PP_0058, plsC (PP_1844).
  Glycerol => sn-Glycerol 3-phosphate. ATP + Glycerol <=> ADP + sn-Glycerol 3-phosphate (R00847, EC 2.7.1.30). Catalysed by glycerol kinase: glpK (PP_1075).
  Acyl phosphate + sn-Glycerol 3-phosphate => 1-Acyl-sn-glycerol 3-phosphate. Acyl phosphate + sn-Glycerol 3-phosphate <=> 1-Acyl-sn-glycerol 3-phosphate + Orthophosphate (R12241, EC 2.3.1.275). Catalysed by acyl phosphate:glycerol-3-phosphate acyltransferase: plsY (PP_0391).
  1,2-Diacyl-sn-glycerol => Phosphatidate. ATP + 1,2-Diacyl-sn-glycerol <=> ADP + Phosphatidate (R02240, EC 2.7.1.107). Catalysed by diacylglycerol kinase (ATP): dgkA-I (PP_1636), dgkA-II (PP_2973).
  D-Glycerate => 2-Phospho-D-glycerate. D-Glycerate + ATP <=> 2-Phospho-D-glycerate + ADP (R08572, EC 2.7.1.165). Catalysed by glycerate 2-kinase: garK (PP_3178); glycerate 2-kinase: ttuD (PP_4300).
  Glycerol <=> D-Glyceraldehyde. Glycerol + NADP+ <=> D-Glyceraldehyde + NADPH + H+ (R01041, EC 1.1.1.2). Catalysed by alcohol dehydrogenase (NADP+): calA (PP_2426).
  Acyl-[acyl-carrier protein] => Acyl phosphate. Acyl-[acyl-carrier protein] + Orthophosphate <=> Acyl phosphate + Acyl-carrier protein (R12240, EC 2.3.1.274). Catalysed by phosphate acyltransferase: plsX (PP_1912).

Compounds on the reference map, across all species
UDP-glucose; Acyl-CoA; sn-Glycerol 3-phosphate; D-Glucose 1-phosphate; Glycerone phosphate; Glycerol; Fatty acid; Acyl-[acyl-carrier protein]; Glycerone; 3-Phospho-D-glycerate; D-Glycerate; Phosphatidate; Triacylglycerol; D-Glyceraldehyde; 2-Phospho-D-glycerate; 1,2-Diacyl-sn-glycerol; 1-Acyl-sn-glycerol 3-phosphate; 3-Hydroxypropanal; 1-Acylglycerol; Acyl phosphate; Propane-1,3-diol; 1,2-Diacyl-3-beta-D-galactosyl-sn-glycerol; 3-D-Glucosyl-1,2-diacylglycerol; 2-Acyl-3-O-(beta-D-galactosyl)-sn-glycerol; 1,2-Diacyl-3-[3-(alpha-D-N-acetylneuraminyl)-beta-D-galactosyl]-sn-glycerol; 3-beta-D-Galactosyl-sn-glycerol; Digalactosyl-diacylglycerol; Acyl1-monogalactosyl-diacylglycerol; Diglucosyldiacylglycerol; Glycerophosphoglycoglycerolipid; Lipoteichoic acid; 1,2-Diacyl-3-alpha-D-glucosyl-sn-glycerol; alpha-Kojibiosyldiacylglycerol; UDP-6-sulfoquinovose; Sulfoquinovosyldiacylglycerol; Glycerophosphoglycoglycerolipid; Lipoteichoic acid; 1,2-Diacyl-3-O-[beta-D-galactosyl-(1->6)-beta-D-galactosyl]-sn-glycerol

Related pathways
  Glycolysis / Gluconeogenesis; Fatty acid degradation; Glycerophospholipid metabolism
